A KEGG organism pathway
Organism: Luteibacter flocculans (Prokaryotes > Bacteria > other Gammaproteobacteria > Luteibacter)
Derived from the reference map by orthology, which does not show that the pathway is active here.

Reaction sequence 1:
1. Acetyl-[acyl-carrier protein] + Malonyl-[acyl-carrier protein] => Acetoacetyl-[acp]. Acetyl-[acyl-carrier protein] + Malonyl-[acyl-carrier protein] <=> Acetoacetyl-[acp] + CO2 + Acyl-carrier protein (R04355, EC 2.3.1.179, 2.3.1.41). Catalysed by 3-oxoacyl-[acyl-carrier-protein] synthase I: IM816_12365, IM816_12405, IM816_17400; 3-oxoacyl-[acyl-carrier-protein] synthase II: fabF (IM816_11200), IM816_12360.
2. Acetoacetyl-[acp] => (3R)-3-Hydroxybutanoyl-[acyl-carrier protein]. (3R)-3-Hydroxybutanoyl-[acyl-carrier protein] + NADP+ <=> Acetoacetyl-[acp] + NADPH + H+ (R04533, EC 1.1.1.100). Catalysed by 3-oxoacyl-[acyl-carrier protein] reductase: IM816_09350, IM816_10630, fabG (IM816_11210), IM816_12155, fabG (IM816_12415), IM816_17260.
3. (3R)-3-Hydroxybutanoyl-[acyl-carrier protein] => But-2-enoyl-[acyl-carrier protein]. (3R)-3-Hydroxybutanoyl-[acyl-carrier protein] <=> But-2-enoyl-[acyl-carrier protein] + H2O (R04428, EC 4.2.1.59). Catalysed by 3-hydroxyacyl-[acyl-carrier-protein] dehydratase: fabZ (IM816_13715), IM816_17440.
4. But-2-enoyl-[acyl-carrier protein] => Butyryl-[acp]. Butyryl-[acp] + NAD+ <=> But-2-enoyl-[acyl-carrier protein] + NADH + H+ (R04429, EC 1.3.1.9). Catalysed by enoyl-[acyl-carrier protein] reductase / trans-2-enoyl-CoA reductase (NAD+): IM816_11420.
5. Butyryl-[acp] + Malonyl-[acyl-carrier protein] => 3-Oxohexanoyl-[acp]. Butyryl-[acp] + Malonyl-[acyl-carrier protein] <=> 3-Oxohexanoyl-[acp] + CO2 + Acyl-carrier protein (R04952, EC 2.3.1.179, 2.3.1.41). Catalysed by 3-oxoacyl-[acyl-carrier-protein] synthase I: IM816_12365, IM816_12405, IM816_17400; 3-oxoacyl-[acyl-carrier-protein] synthase II: fabF, IM816_12360.
6. 3-Oxohexanoyl-[acp] => (3R)-3-Hydroxyhexanoyl-[acyl-carrier protein]. (3R)-3-Hydroxyhexanoyl-[acyl-carrier protein] + NADP+ <=> 3-Oxohexanoyl-[acp] + NADPH + H+ (R04953, EC 1.1.1.100). Catalysed by 3-oxoacyl-[acyl-carrier protein] reductase: IM816_09350, IM816_10630, fabG, IM816_12155, IM816_17260.
7. (3R)-3-Hydroxyhexanoyl-[acyl-carrier protein] => trans-Hex-2-enoyl-[acp]. (3R)-3-Hydroxyhexanoyl-[acyl-carrier protein] <=> trans-Hex-2-enoyl-[acp] + H2O (R04954, EC 4.2.1.59). Catalysed by 3-hydroxyacyl-[acyl-carrier-protein] dehydratase: fabZ, IM816_17440.
8. trans-Hex-2-enoyl-[acp] => Hexanoyl-[acp]. Hexanoyl-[acp] + NAD+ <=> trans-Hex-2-enoyl-[acp] + NADH + H+ (R04955, EC 1.3.1.9). Catalysed by enoyl-[acyl-carrier protein] reductase / trans-2-enoyl-CoA reductase (NAD+): IM816_11420.
9. Hexanoyl-[acp] + Malonyl-[acyl-carrier protein] => 3-Oxooctanoyl-[acp]. Hexanoyl-[acp] + Malonyl-[acyl-carrier protein] <=> 3-Oxooctanoyl-[acp] + CO2 + Acyl-carrier protein (R04957, EC 2.3.1.179, 2.3.1.41). Catalysed by 3-oxoacyl-[acyl-carrier-protein] synthase I: IM816_12365, IM816_12405, IM816_17400; 3-oxoacyl-[acyl-carrier-protein] synthase II: fabF, IM816_12360.
10. 3-Oxooctanoyl-[acp] => (3R)-3-Hydroxyoctanoyl-[acyl-carrier protein]. (3R)-3-Hydroxyoctanoyl-[acyl-carrier protein] + NADP+ <=> 3-Oxooctanoyl-[acp] + NADPH + H+ (R04536, EC 1.1.1.100). Catalysed by 3-oxoacyl-[acyl-carrier protein] reductase: IM816_09350, IM816_10630, fabG, IM816_12155, IM816_17260.
11. (3R)-3-Hydroxyoctanoyl-[acyl-carrier protein] => trans-Oct-2-enoyl-[acp]. (3R)-3-Hydroxyoctanoyl-[acyl-carrier protein] <=> trans-Oct-2-enoyl-[acp] + H2O (R04537, EC 4.2.1.59). Catalysed by 3-hydroxyacyl-[acyl-carrier-protein] dehydratase: fabZ, IM816_17440.
12. trans-Oct-2-enoyl-[acp] => Octanoyl-[acp]. Octanoyl-[acp] + NAD+ <=> trans-Oct-2-enoyl-[acp] + NADH + H+ (R04958, EC 1.3.1.9). Catalysed by enoyl-[acyl-carrier protein] reductase / trans-2-enoyl-CoA reductase (NAD+): IM816_11420.
13. Octanoyl-[acp] + Malonyl-[acyl-carrier protein] => 3-Oxodecanoyl-[acp]. Octanoyl-[acp] + Malonyl-[acyl-carrier protein] <=> 3-Oxodecanoyl-[acp] + CO2 + Acyl-carrier protein (R04960, EC 2.3.1.179, 2.3.1.41). Catalysed by 3-oxoacyl-[acyl-carrier-protein] synthase I: IM816_12365, IM816_12405, IM816_17400; 3-oxoacyl-[acyl-carrier-protein] synthase II: fabF, IM816_12360.
14. 3-Oxodecanoyl-[acp] => (3R)-3-Hydroxydecanoyl-[acyl-carrier protein]. (3R)-3-Hydroxydecanoyl-[acyl-carrier protein] + NADP+ <=> 3-Oxodecanoyl-[acp] + NADPH (R04534, EC 1.1.1.100). Catalysed by 3-oxoacyl-[acyl-carrier protein] reductase: IM816_09350, IM816_10630, fabG, IM816_12155, IM816_17260.
15. (3R)-3-Hydroxydecanoyl-[acyl-carrier protein] => trans-Dec-2-enoyl-[acp]. (3R)-3-Hydroxydecanoyl-[acyl-carrier protein] <=> trans-Dec-2-enoyl-[acp] + H2O (R04535, EC 4.2.1.59). Catalysed by 3-hydroxyacyl-[acyl-carrier-protein] dehydratase: fabZ, IM816_17440.
16. trans-Dec-2-enoyl-[acp] => Decanoyl-[acp]. Decanoyl-[acp] + NAD+ <=> trans-Dec-2-enoyl-[acp] + NADH + H+ (R04961, EC 1.3.1.9). Catalysed by enoyl-[acyl-carrier protein] reductase / trans-2-enoyl-CoA reductase (NAD+): IM816_11420.
17. Decanoyl-[acp] + Malonyl-[acyl-carrier protein] => 3-Oxododecanoyl-[acp]. Decanoyl-[acp] + Malonyl-[acyl-carrier protein] <=> 3-Oxododecanoyl-[acp] + CO2 + Acyl-carrier protein (R04963, EC 2.3.1.179, 2.3.1.41). Catalysed by 3-oxoacyl-[acyl-carrier-protein] synthase I: IM816_12365, IM816_12405, IM816_17400; 3-oxoacyl-[acyl-carrier-protein] synthase II: fabF, IM816_12360.
18. 3-Oxododecanoyl-[acp] => (3R)-3-Hydroxydodecanoyl-[acyl-carrier protein]. (3R)-3-Hydroxydodecanoyl-[acyl-carrier protein] + NADP+ <=> 3-Oxododecanoyl-[acp] + NADPH + H+ (R04964, EC 1.1.1.100). Catalysed by 3-oxoacyl-[acyl-carrier protein] reductase: IM816_09350, IM816_10630, fabG, IM816_12155, IM816_17260.
19. (3R)-3-Hydroxydodecanoyl-[acyl-carrier protein] => trans-Dodec-2-enoyl-[acp]. (3R)-3-Hydroxydodecanoyl-[acyl-carrier protein] <=> trans-Dodec-2-enoyl-[acp] + H2O (R04965, EC 4.2.1.59). Catalysed by 3-hydroxyacyl-[acyl-carrier-protein] dehydratase: fabZ, IM816_17440.
20. trans-Dodec-2-enoyl-[acp] => Dodecanoyl-[acyl-carrier protein]. Dodecanoyl-[acyl-carrier protein] + NAD+ <=> trans-Dodec-2-enoyl-[acp] + NADH + H+ (R04724, EC 1.3.1.9). Catalysed by enoyl-[acyl-carrier protein] reductase / trans-2-enoyl-CoA reductase (NAD+): IM816_11420.
21. Dodecanoyl-[acyl-carrier protein] + Malonyl-[acyl-carrier protein] => 3-Oxotetradecanoyl-[acp]. Dodecanoyl-[acyl-carrier protein] + Malonyl-[acyl-carrier protein] <=> 3-Oxotetradecanoyl-[acp] + CO2 + Acyl-carrier protein (R04726, EC 2.3.1.179, 2.3.1.41). Catalysed by 3-oxoacyl-[acyl-carrier-protein] synthase I: IM816_12365, IM816_12405, IM816_17400; 3-oxoacyl-[acyl-carrier-protein] synthase II: fabF, IM816_12360.
22. 3-Oxotetradecanoyl-[acp] => (3R)-3-Hydroxytetradecanoyl-[acyl-carrier protein]. (3R)-3-Hydroxytetradecanoyl-[acyl-carrier protein] + NADP+ <=> 3-Oxotetradecanoyl-[acp] + NADPH + H+ (R04566, EC 1.1.1.100). Catalysed by 3-oxoacyl-[acyl-carrier protein] reductase: IM816_09350, IM816_10630, fabG, IM816_12155, IM816_17260.
23. (3R)-3-Hydroxytetradecanoyl-[acyl-carrier protein] => trans-Tetradec-2-enoyl-[acp]. (3R)-3-Hydroxytetradecanoyl-[acyl-carrier protein] <=> trans-Tetradec-2-enoyl-[acp] + H2O (R04568, EC 4.2.1.59). Catalysed by 3-hydroxyacyl-[acyl-carrier-protein] dehydratase: fabZ, IM816_17440.
24. trans-Tetradec-2-enoyl-[acp] => Tetradecanoyl-[acp]. Tetradecanoyl-[acp] + NAD+ <=> trans-Tetradec-2-enoyl-[acp] + NADH + H+ (R04966, EC 1.3.1.9). Catalysed by enoyl-[acyl-carrier protein] reductase / trans-2-enoyl-CoA reductase (NAD+): IM816_11420.
25. Tetradecanoyl-[acp] + Malonyl-[acyl-carrier protein] => 3-Oxohexadecanoyl-[acp]. Tetradecanoyl-[acp] + Malonyl-[acyl-carrier protein] <=> 3-Oxohexadecanoyl-[acp] + CO2 + Acyl-carrier protein (R04968, EC 2.3.1.179, 2.3.1.41). Catalysed by 3-oxoacyl-[acyl-carrier-protein] synthase I: IM816_12365, IM816_12405, IM816_17400; 3-oxoacyl-[acyl-carrier-protein] synthase II: fabF, IM816_12360.
26. 3-Oxohexadecanoyl-[acp] => (3R)-3-Hydroxypalmitoyl-[acyl-carrier protein]. (3R)-3-Hydroxypalmitoyl-[acyl-carrier protein] + NADP+ <=> 3-Oxohexadecanoyl-[acp] + NADPH + H+ (R04543, EC 1.1.1.100). Catalysed by 3-oxoacyl-[acyl-carrier protein] reductase: IM816_09350, IM816_10630, fabG, IM816_12155, IM816_17260.
27. (3R)-3-Hydroxypalmitoyl-[acyl-carrier protein] => trans-Hexadec-2-enoyl-[acp]. (3R)-3-Hydroxypalmitoyl-[acyl-carrier protein] <=> trans-Hexadec-2-enoyl-[acp] + H2O (R04544, EC 4.2.1.59). Catalysed by 3-hydroxyacyl-[acyl-carrier-protein] dehydratase: fabZ, IM816_17440.
28. trans-Hexadec-2-enoyl-[acp] => Hexadecanoyl-[acp]. Hexadecanoyl-[acp] + NAD+ <=> trans-Hexadec-2-enoyl-[acp] + NADH + H+ (R04969, EC 1.3.1.9). Catalysed by enoyl-[acyl-carrier protein] reductase / trans-2-enoyl-CoA reductase (NAD+): IM816_11420.

Reaction sequence 2:
1. Palmitoyl-CoA => trans-Hexadec-2-enoyl-CoA. Palmitoyl-CoA + FAD <=> trans-Hexadec-2-enoyl-CoA + FADH2 (R01279, EC 1.3.99.-). Catalysed by acyl-CoA dehydrogenase: IM816_14280.
2. trans-Hexadec-2-enoyl-CoA <=> (S)-3-Hydroxyhexadecanoyl-CoA. (S)-3-Hydroxyhexadecanoyl-CoA <=> trans-Hexadec-2-enoyl-CoA + H2O (R04738, EC 4.2.1.17). Catalysed by 3-hydroxyacyl-CoA dehydrogenase / enoyl-CoA hydratase / 3-hydroxybutyryl-CoA epimerase: IM816_07385.
3. (S)-3-Hydroxyhexadecanoyl-CoA <=> 3-Oxopalmitoyl-CoA. (S)-3-Hydroxyhexadecanoyl-CoA + NAD+ <=> 3-Oxopalmitoyl-CoA + NADH + H+ (R04737, EC 1.1.1.35). Catalysed by 3-hydroxyacyl-CoA dehydrogenase / enoyl-CoA hydratase / 3-hydroxybutyryl-CoA epimerase: IM816_07385; 3-hydroxyacyl-CoA dehydrogenase: IM816_09645.
4. 3-Oxopalmitoyl-CoA <=> Tetradecanoyl-CoA + Acetyl-CoA. Tetradecanoyl-CoA + Acetyl-CoA <=> CoA + 3-Oxopalmitoyl-CoA (R03991, EC 2.3.1.16). Catalysed by acetyl-CoA acyltransferase: IM816_09650.
5. Tetradecanoyl-CoA => trans-Tetradec-2-enoyl-CoA. Tetradecanoyl-CoA + FAD <=> trans-Tetradec-2-enoyl-CoA + FADH2 (R03990, EC 1.3.99.-). Catalysed by acyl-CoA dehydrogenase: IM816_14280.
6. trans-Tetradec-2-enoyl-CoA <=> (S)-3-Hydroxytetradecanoyl-CoA. (S)-3-Hydroxytetradecanoyl-CoA <=> trans-Tetradec-2-enoyl-CoA + H2O (R04740, EC 4.2.1.17). Catalysed by 3-hydroxyacyl-CoA dehydrogenase / enoyl-CoA hydratase / 3-hydroxybutyryl-CoA epimerase: IM816_07385.
7. (S)-3-Hydroxytetradecanoyl-CoA <=> 3-Oxotetradecanoyl-CoA. (S)-3-Hydroxytetradecanoyl-CoA + NAD+ <=> 3-Oxotetradecanoyl-CoA + NADH (R04739, EC 1.1.1.35). Catalysed by 3-hydroxyacyl-CoA dehydrogenase / enoyl-CoA hydratase / 3-hydroxybutyryl-CoA epimerase: IM816_07385; 3-hydroxyacyl-CoA dehydrogenase: IM816_09645.
8. 3-Oxotetradecanoyl-CoA <=> Lauroyl-CoA + Acetyl-CoA. Lauroyl-CoA + Acetyl-CoA <=> CoA + 3-Oxotetradecanoyl-CoA (R03858, EC 2.3.1.16). Catalysed by acetyl-CoA acyltransferase: IM816_09650.
9. Lauroyl-CoA => 2-trans-Dodecenoyl-CoA. Lauroyl-CoA + FAD <=> 2-trans-Dodecenoyl-CoA + FADH2 (R03857, EC 1.3.99.-). Catalysed by acyl-CoA dehydrogenase: IM816_14280.
10. 2-trans-Dodecenoyl-CoA <=> (S)-3-Hydroxydodecanoyl-CoA. (S)-3-Hydroxydodecanoyl-CoA <=> 2-trans-Dodecenoyl-CoA + H2O (R04170, EC 4.2.1.17). Catalysed by 3-hydroxyacyl-CoA dehydrogenase / enoyl-CoA hydratase / 3-hydroxybutyryl-CoA epimerase: IM816_07385.
11. (S)-3-Hydroxydodecanoyl-CoA <=> 3-Oxododecanoyl-CoA. (S)-3-Hydroxydodecanoyl-CoA + NAD+ <=> 3-Oxododecanoyl-CoA + NADH + H+ (R04741, EC 1.1.1.35). Catalysed by 3-hydroxyacyl-CoA dehydrogenase / enoyl-CoA hydratase / 3-hydroxybutyryl-CoA epimerase: IM816_07385; 3-hydroxyacyl-CoA dehydrogenase: IM816_09645.
12. 3-Oxododecanoyl-CoA <=> Decanoyl-CoA + Acetyl-CoA. Decanoyl-CoA + Acetyl-CoA <=> CoA + 3-Oxododecanoyl-CoA (R04742, EC 2.3.1.16). Catalysed by acetyl-CoA acyltransferase: IM816_09650.
13. Decanoyl-CoA => trans-Dec-2-enoyl-CoA. Decanoyl-CoA + FAD <=> trans-Dec-2-enoyl-CoA + FADH2 (R04754, EC 1.3.99.-). Catalysed by acyl-CoA dehydrogenase: IM816_14280.
14. trans-Dec-2-enoyl-CoA <=> (S)-Hydroxydecanoyl-CoA. (S)-Hydroxydecanoyl-CoA <=> trans-Dec-2-enoyl-CoA + H2O (R04744, EC 4.2.1.17). Catalysed by 3-hydroxyacyl-CoA dehydrogenase / enoyl-CoA hydratase / 3-hydroxybutyryl-CoA epimerase: IM816_07385.
15. (S)-Hydroxydecanoyl-CoA <=> 3-Oxodecanoyl-CoA. (S)-Hydroxydecanoyl-CoA + NAD+ <=> 3-Oxodecanoyl-CoA + NADH + H+ (R04743, EC 1.1.1.35). Catalysed by 3-hydroxyacyl-CoA dehydrogenase: IM816_09645.
16. 3-Oxodecanoyl-CoA <=> Octanoyl-CoA + Acetyl-CoA. Octanoyl-CoA + Acetyl-CoA <=> CoA + 3-Oxodecanoyl-CoA (R03778, EC 2.3.1.16). Catalysed by acetyl-CoA acyltransferase: IM816_09650.
17. Octanoyl-CoA => trans-Oct-2-enoyl-CoA. Octanoyl-CoA + FAD <=> trans-Oct-2-enoyl-CoA + FADH2 (R03777, EC 1.3.99.-). Catalysed by acyl-CoA dehydrogenase: IM816_14280.
18. trans-Oct-2-enoyl-CoA <=> (S)-3-Hydroxyoctanoyl-CoA. (S)-3-Hydroxyoctanoyl-CoA <=> trans-Oct-2-enoyl-CoA + H2O (R04746, EC 4.2.1.17). Catalysed by 3-hydroxyacyl-CoA dehydrogenase / enoyl-CoA hydratase / 3-hydroxybutyryl-CoA epimerase: IM816_07385.
19. (S)-3-Hydroxyoctanoyl-CoA <=> 3-Oxooctanoyl-CoA. (S)-3-Hydroxyoctanoyl-CoA + NAD+ <=> 3-Oxooctanoyl-CoA + NADH + H+ (R04745, EC 1.1.1.35). Catalysed by 3-hydroxyacyl-CoA dehydrogenase / enoyl-CoA hydratase / 3-hydroxybutyryl-CoA epimerase: IM816_07385; 3-hydroxyacyl-CoA dehydrogenase: IM816_09645.
20. 3-Oxooctanoyl-CoA <=> Hexanoyl-CoA + Acetyl-CoA. Hexanoyl-CoA + Acetyl-CoA <=> CoA + 3-Oxooctanoyl-CoA (R04747, EC 2.3.1.16). Catalysed by acetyl-CoA acyltransferase: IM816_09650.
21. Hexanoyl-CoA => trans-Hex-2-enoyl-CoA. Hexanoyl-CoA + FAD <=> trans-Hex-2-enoyl-CoA + FADH2 (R04751, EC 1.3.99.-). Catalysed by acyl-CoA dehydrogenase: IM816_14280.
22. trans-Hex-2-enoyl-CoA <=> (S)-Hydroxyhexanoyl-CoA. (S)-Hydroxyhexanoyl-CoA <=> trans-Hex-2-enoyl-CoA + H2O (R04749, EC 4.2.1.17). Catalysed by 3-hydroxyacyl-CoA dehydrogenase / enoyl-CoA hydratase / 3-hydroxybutyryl-CoA epimerase: IM816_07385.
23. (S)-Hydroxyhexanoyl-CoA <=> 3-Oxohexanoyl-CoA. (S)-Hydroxyhexanoyl-CoA + NAD+ <=> 3-Oxohexanoyl-CoA + NADH + H+ (R04748, EC 1.1.1.35). Catalysed by 3-hydroxyacyl-CoA dehydrogenase / enoyl-CoA hydratase / 3-hydroxybutyryl-CoA epimerase: IM816_07385; 3-hydroxyacyl-CoA dehydrogenase: IM816_09645.
24. 3-Oxohexanoyl-CoA <=> Butanoyl-CoA + Acetyl-CoA. Acetyl-CoA + Butanoyl-CoA <=> CoA + 3-Oxohexanoyl-CoA (R01177, EC 2.3.1.16, 2.3.1.9). Catalysed by acetyl-CoA C-acetyltransferase: IM816_00795, IM816_12440; acetyl-CoA acyltransferase: IM816_09650.
25. Butanoyl-CoA <=> Crotonoyl-CoA. Butanoyl-CoA + FAD <=> FADH2 + Crotonoyl-CoA (R01175, EC 1.3.99.-). Catalysed by acyl-CoA dehydrogenase: IM816_14280.
26. Crotonoyl-CoA <=> (S)-3-Hydroxybutanoyl-CoA. (S)-3-Hydroxybutanoyl-CoA <=> Crotonoyl-CoA + H2O (R03026, EC 4.2.1.17). Catalysed by 3-hydroxyacyl-CoA dehydrogenase / enoyl-CoA hydratase / 3-hydroxybutyryl-CoA epimerase: IM816_07385.
27. (S)-3-Hydroxybutanoyl-CoA <=> Acetoacetyl-CoA. (S)-3-Hydroxybutanoyl-CoA + NAD+ <=> Acetoacetyl-CoA + NADH + H+ (R01975, EC 1.1.1.35). Catalysed by 3-hydroxyacyl-CoA dehydrogenase / enoyl-CoA hydratase / 3-hydroxybutyryl-CoA epimerase: IM816_07385; 3-hydroxyacyl-CoA dehydrogenase: IM816_09645.
28. Acetoacetyl-CoA <=> Acetyl-CoA. 2 Acetyl-CoA <=> CoA + Acetoacetyl-CoA (R00238, EC 2.3.1.16, 2.3.1.9). Catalysed by acetyl-CoA C-acetyltransferase: IM816_00795, IM816_12440; acetyl-CoA acyltransferase: IM816_09650.

Reaction sequence 3 (genes listed for only part of it):
1. Acetyl-CoA => Malonyl-CoA. ATP + Acetyl-CoA + HCO3- <=> ADP + Orthophosphate + Malonyl-CoA (R00742, EC 6.4.1.2). Catalysed by acetyl-CoA carboxylase, biotin carboxylase subunit: accC (IM816_16205); acetyl-CoA carboxylase carboxyl transferase subunit alpha: IM816_04375; acetyl-CoA carboxylase carboxyl transferase subunit beta: IM816_06760; acetyl-CoA carboxylase biotin carboxyl carrier protein: IM816_16200.
2. Malonyl-CoA => Malonyl-[acyl-carrier protein]. Malonyl-CoA + Acyl-carrier protein <=> CoA + Malonyl-[acyl-carrier protein] (R01626, EC 2.3.1.39). Catalysed by [acyl-carrier-protein] S-malonyltransferase: fabD (IM816_11215).
3. From the substrate of step 1: Acetyl-CoA => Acetyl-[acyl-carrier protein]. Reaction R01624. No gene is listed for this step.
4. Acetyl-[acyl-carrier protein] + Malonyl-[acyl-carrier protein] => Acetoacetyl-[acp]. Reaction R04355 (IM816_12365, IM816_12405, IM816_17400, fabF, IM816_12360), as in step 1 of reaction sequence 1.
- Alternative to steps 3-4: Acetyl-CoA + Malonyl-[acyl-carrier protein] => Acetoacetyl-[acp]. Acetyl-CoA + Malonyl-[acyl-carrier protein] <=> Acetoacetyl-[acp] + CoA + CO2 (R10707, EC 2.3.1.180). Catalysed by 3-oxoacyl-[acyl-carrier-protein] synthase III: IM816_11220.

Further reactions:
- Hexadecanoic acid => Palmitoyl-CoA. ATP + Hexadecanoic acid + CoA <=> AMP + Palmitoyl-CoA + Diphosphate (R01280, EC 6.2.1.3). Catalysed by long-chain-fatty-acid---CoA ligase: IM816_05520.
- Hexadecanoyl-[acp] => 3-Oxostearoyl-[acp]. Hexadecanoyl-[acp] + Malonyl-[acyl-carrier protein] <=> 3-Oxostearoyl-[acp] + Acyl-carrier protein + CO2 (R07762, EC 2.3.1.179, 2.3.1.41). Catalysed by 3-oxoacyl-[acyl-carrier-protein] synthase I: IM816_12365, IM816_12405, IM816_17400; 3-oxoacyl-[acyl-carrier-protein] synthase II: fabF, IM816_12360.
- 3-Oxostearoyl-[acp] => (3R)-3-Hydroxyoctadecanoyl-[acyl-carrier protein]. 3-Oxostearoyl-[acp] + NADPH + H+ <=> (3R)-3-Hydroxyoctadecanoyl-[acyl-carrier protein] + NADP+ (R07763, EC 1.1.1.100). Catalysed by 3-oxoacyl-[acyl-carrier protein] reductase: IM816_09350, IM816_10630, fabG, IM816_12155, IM816_17260.
- (3R)-3-Hydroxyoctadecanoyl-[acyl-carrier protein] => (2E)-Octadecenoyl-[acp]. (3R)-3-Hydroxyoctadecanoyl-[acyl-carrier protein] <=> (2E)-Octadecenoyl-[acp] + H2O (R07764, EC 2.3.1.-, 4.2.1.-). Catalysed by 3-hydroxyacyl-[acyl-carrier-protein] dehydratase: fabZ, IM816_17440.
- Links Stearoyl-CoA and Oleoyl-CoA. Stearoyl-CoA + 2 Ferrocytochrome b5 + Oxygen + 2 H+ <=> Oleoyl-CoA + 2 Ferricytochrome b5 + 2 H2O (R02222, EC 1.14.19.1). Catalysed by stearoyl-CoA desaturase (Delta-9 desaturase): IM816_09900, IM816_17060.

This pathway is Fatty acid metabolism - Luteibacter flocculans.
KEGG pathway lfl01212
Class: Pathway map

Modules complete in this genome:
- beta-Oxidation, acyl-CoA synthesis (M00086)
- Fatty acid biosynthesis, initiation (M00082)
- Fatty acid biosynthesis, elongation (M00083)
- beta-Oxidation (M00087)
